iAF692-acetate (desmondlun/MOST): Coenzyme B Biosynthesis
Organism: an organism or community that the file does not name
18 reactions.
The model file names no subsystems; reactions are grouped by the subsystem or pathway that their identifiers have in BiGG, VMH, KEGG or MetaCyc, so a group may be only a fragment of its pathway.

1. alpha-ketoglutarate:CoA ligase (AKGCAL), EC 4.1.3
   Acetyl-CoA + 2-Oxoglutarate => Coenzyme A + H+ + trans-homoaconitate  (cytosol)

2. trans-homoaconitate hydrolase (THACH)
   H2O + trans-homoaconitate <=> S-homocitrate  (cytosol)

3. S -homocitrate dehydratase (SHCD)
   S-homocitrate <=> H2O + cis-homoaconitate  (cytosol)

4. cis-homoaconitate hydrolase (CHACH)
   H2O + cis-homoaconitate <=> threo-isohomocitrate  (cytosol)

5. threo-isohomocitrate dehydrogenase (TIHCD)
   threo-isohomocitrate + Nicotinamide adenine dinucleotide => CO2 + Nicotinamide adenine dinucleotide - reduced + 2-oxohexanedioic acid  (cytosol)

6. alpha-ketoadipate:CoA ligase (AKACAL)
   Acetyl-CoA + H2O + 2-oxohexanedioic acid => R - homo 2citrate + Coenzyme A + H+  (cytosol)

7. R - homo 2citrate dehydratase (RH2CD), EC 4.2.1.114
   R - homo 2citrate <=> cis- homo 2aconitate + H2O  (cytosol)

8. cis- homo 2aconitate hydrolase (CH2ACH), EC 4.2.1.114
   cis- homo 2aconitate + H2O <=> - threo-iso homo 2citrate  (cytosol)

9. threo-iso homo 2citrate dehydrogenase (TIH2CD)
   Nicotinamide adenine dinucleotide + - threo-iso homo 2citrate => CO2 + Nicotinamide adenine dinucleotide - reduced + 2-oxoheptanedioic acid  (cytosol)

10. alpha-ketopimelate:CoA ligase (AKPCAL)
   Acetyl-CoA + H2O + 2-oxoheptanedioic acid => R - homo 3citrate + Coenzyme A + H+  (cytosol)

11. R - homo 3citrate dehydratase (RH3CD), EC 4.2.1.114
   R - homo 3citrate <=> H2O + cis- homo 3aconitate  (cytosol)

12. cis- homo 3aconitate hydrolase (CH3ACH), EC 4.2.1.114
   H2O + cis- homo 3aconitate <=> - threo-iso homo 3citrate  (cytosol)

13. threo-iso homo 3citrate dehydrogenase (TIH3CD)
   Nicotinamide adenine dinucleotide + - threo-iso homo 3citrate => 2-oxooctanedioic acid + CO2 + Nicotinamide adenine dinucleotide - reduced  (cytosol)

14. alpha-ketosubmerate:CoA ligase (AKSCAL)
   2-oxooctanedioic acid + Acetyl-CoA + H2O => R -Glycerate + Pimeloyl-CoA  (cytosol)

15. alpha-ketosubmerate decarboxylase (AKSDC)
   2-oxooctanedioic acid + H+ => 7-oxoheptanoic acid + CO2  (cytosol)

16. 7-mercaptoheptanoate synthase (7MHS)
   7-oxoheptanoic acid + L-Cysteine + H+ + Nicotinamide adenine dinucleotide - reduced => 7-mercaptoheptanoic acid + Nicotinamide adenine dinucleotide + L-Serine  (cytosol)

17. 7-mercaptoheptanoylthreonine synthase (7MHTS)
   7-mercaptoheptanoic acid + ATP + L-Threonine => 7-mercaptoheptanoylthreonine + ADP + H+ + Phosphate  (cytosol)

18. coenzyme b synthatse (COBS), EC 2.7.1.-
   7-mercaptoheptanoylthreonine + ATP => ADP + coenzyme b + H+  (cytosol)